EMBL GEMs Ruminococcus faecis JCM 15917: Methylglyoxal Metabolism
Organism: Ruminococcus faecis JCM 15917
5 reactions and 7 genes.
The model file names no subsystems; reactions are grouped by the subsystem or pathway that their identifiers have in BiGG, VMH, KEGG or MetaCyc, so a group may be only a fragment of its pathway.

- H+ + D-Lactaldehyde + NADH <-> (R)-Propane-1,2-diol + NAD+ in the cytosol. Lacaldehyde reductase (R-propane-1,2-diol forming) (EC 1.1.1.77), encoded by fucO [WP_020436684_1].
- Dihydroxyacetone phosphate -> Methylglyoxal + Phosphate in the cytosol. Methylglyoxal synthase (EC 4.2.3.3), encoded by ACZ47Z_RS07965 [WP_015529236_1] or ACZ47Z_RS09210 [WP_020435679_1] or ACZ47Z_RS13695 [WP_054753083_1] (can also be spontaneous).
- H+ + Methylglyoxal + NADPH -> Acetol + NADP+ in the cytosol. Aldose reductase (methylglyoxal) (EC 1.1.1.-), encoded by WP_054753063.1.
- Reduced glutathione + Methylglyoxal -> (R)-S-Lactoylglutathione in the cytosol. Lactoylglutathione lyase (EC 4.4.1.5), encoded by gloA2 [WP_054751142_1].
- H2O + (R)-S-Lactoylglutathione -> Reduced glutathione + H+ + D-Lactate in the cytosol. Hydroxyacylglutathione hydrolase (EC 3.1.2.6), encoded by ACZ47Z_RS11300 [WP_015528086_1].

Genes: WP_054753063.1, ACZ47Z_RS11300, fucO, gloA2, ACZ47Z_RS07965, ACZ47Z_RS09210, ACZ47Z_RS13695